AGORA2 Helicobacter pylori BCS100H1: Unassigned
Organism: Helicobacter pylori BCS100H1
4 reactions and 3 genes.
Reactions are grouped by the subsystem they have in other AGORA2 strains.

1. Propanoate:CoA ligase (AMP-forming) irreversible
   ATP + H+ + Propionate → Propinol adenylate + Diphosphate  (cytoplasm)
   Genes: HPBCS100H1_RS02430 or WP_001175443.1

2. Propinol Adenylate:Coa Ligase (AMP-Forming) Ec:6.2.1.17 Ec:6.2.1.1
   Propinol adenylate + CoA ⇌ AMP + H+ + Propanoyl-CoA  (cytoplasm)
   Genes: WP_001175443.1 or HPBCS100H1_RS02430

3. Isocitrate:NADP+ Oxidoreductase (Decarboxylating) Ec:1.1.1.42
   Isocitrate + NADP+ ⇌ oxalatosuccinate(3-) + H+ + NADPH  (cytoplasm)
   Genes: HPBCS100H1_RS03835

4. Oxalosuccinate:NADP+ Oxidoreductase (Decarboxylating) Ec:1.1.1.42
   oxalatosuccinate(3-) + H+ → 2-Oxoglutarate + CO2  (cytoplasm)
   Genes: HPBCS100H1_RS03835

Genes: HPBCS100H1_RS03835, WP_001175443.1, HPBCS100H1_RS02430